One subsystem of BPE_RA7 (Devlin-Moyer/macaw), a genome-scale metabolic model of an organism or community that the file does not name: 4 reactions and 5 genes.

reaction | equation | compartment | EC | gene rule | PMID
UDP-2-acetamido-2-deoxy-ribo-hexuluronate aminotransferase | 2-oxoglutarate + UDP-2-acetamido-3-amino-2,3-dideoxy-alpha-D-glucuronate <=> UDP-2-acetamido-2-deoxy-alpha-D-ribo-hex-3-uluronate + L-glutamate | system | 2.6.1.98 | BP0091 | 19282284, 19348502, 20604544
UDP-2-acetamido-3-amino-2,3-dideoxy-glucuronate N-acetyltransferase | acetyl-CoA + UDP-2-acetamido-3-amino-2,3-dideoxy-alpha-D-glucuronate => coenzyme A + UDP-2,3-diacetamido-2,3-dideoxy-alpha-D-glucuronate + H+ | system | 2.3.1.201 | BP0092 | -
UDP-2,3-diacetamido-2,3-dideoxyglucuronic acid 2-epimerase | UDP-2,3-diacetamido-2,3-dideoxy-alpha-D-glucuronate => UDP-2,3-diacetamido-2,3-dideoxy-alpha-D-mannuronate | system | 5.1.3.23 | BP0090 | -
UDP-N-acetylglucosamine 6-dehydrogenase;UDP-N-acetyl-alpha-D-glucosamine 6-dehydrogenase | 2 NAD+ + UDP-N-acetyl-alpha-D-glucosamine + H2O => 2 NADH + 3 H+ + UDP-N-acetyl-alpha-D-glucosaminouronate | system | 1.1.1.136 | BP1629 or BP3150 | -

Genes: BP0091, BP0090, BP0092, BP1629, BP3150

Subsystem: UDP-2,3-diacetamido-2,3-dideoxy-alpha-D-mannuronate biosynthesis